AGORA 1.03 Bacteroides nordii CL02T12C05: Fructose and mannose metabolism
Organism: Bacteroides nordii CL02T12C05
16 reactions and 20 genes.

reaction | equation | compartment | EC | gene rule | PMID
FBA2: D-Fructose 1-Phosphate D-Glyceraldehyde-3-Phosphate-Lyase | D-Fructose 1-phosphate ⇌ Dihydroxyacetone phosphate + D-Glyceraldehyde | cytosol | 4.1.2.13 | g.28918.CDS.3184 | -
FCLPA: L-fuculose 1-phosphate aldolase | L-Fuculose 1-phosphate ⇌ Dihydroxyacetone phosphate + (S)-lactaldehyde | cytosol | 4.1.2.17 | g.28918.CDS.313 | -
RMPA: Rhamnulose-1-phosphate aldolase | L-Rhamnulose 1-phosphate ⇌ Dihydroxyacetone phosphate + (S)-lactaldehyde | cytosol | 4.1.2.19 | g.28918.CDS.825 | -
TRIOK: Triokinase | ATP + D-Glyceraldehyde → ADP + Glyceraldehyde 3-phosphate + H+ | cytosol | 2.7.1.28 | g.28918.CDS.819 or g.28918.CDS.821 | -
FCI: L-fucose isomerase | L-fucose ⇌ L-fuculose | cytosol | 5.3.1.3 | g.28918.CDS.141 | -
FCLK: L-fuculokinase | ATP + L-fuculose → ADP + L-Fuculose 1-phosphate + H+ | cytosol | 2.7.1.51 | g.28918.CDS.814 | -
GMAND: GDP-D-Mannose Dehydratase | GDP-alpha-D-mannose(2-) → GDP-4-dehydro-6-deoxy-alpha-D-mannose(2-) + H2O | cytosol | 4.2.1.47 | g.28918.CDS.2449 | -
GFUCS: GDP-L-Fucose Synthase | GDP-4-dehydro-6-deoxy-alpha-D-mannose(2-) + H+ + NADPH → GDP-L-fucose(2-) + NADP+ | cytosol | 1.1.1.271 | g.28918.CDS.2849 | -
HEX4: Hexokinase (D-Mannose:ATP) | ATP + D-Mannose → ADP + H+ + D-Mannose 6-phosphate | cytosol | 2.7.1.1, 2.7.1.7 | - | -
MAN6PI: Mannose-6-Phosphate Isomerase | D-Mannose 6-phosphate ⇌ D-Fructose 6-phosphate | cytosol | 5.3.1.8 | g.28918.CDS.2225 or g.28918.CDS.3208 | -
PMANM: Phosphomannomutase | D-Mannose 1-phosphate ⇌ D-Mannose 6-phosphate | cytosol | 5.4.2.8 | g.28918.CDS.3621 | -
RMI: L-rhamnose isomerase | L-Rhamnose ⇌ L-Rhamnulose | cytosol | 5.3.1.14 | g.28918.CDS.137 or g.28918.CDS.137 | -
RMK: rhamnulokinase | ATP + L-Rhamnulose → ADP + H+ + L-Rhamnulose 1-phosphate | cytosol | 2.7.1.5 | g.28918.CDS.126 | -
SBTD_D2: D-Sorbitol Dehydrogenase (D-Fructose Producing) | NAD+ + D-glucitol → D-Fructose + H+ + NADH | cytosol | 1.1.1.14, 1.1.1.15 | g.28918.CDS.2984 | -
HEX7: Hexokinase (D-Fructose:ATP) | ATP + D-Fructose → ADP + D-Fructose 6-phosphate + H+ | cytosol | 2.7.1.1, 2.7.1.4 | g.28918.CDS.3229 or g.28918.CDS.377 | -
XYLI2: xylose isomerase | D-glucose ⇌ D-Fructose | cytosol | 5.3.1.5 | g.28918.CDS.2166 or (g.28918.CDS.3240 or g.28918.CDS.3063) | -